Path2Models BMID000000140984: Phosphonate and phosphinate metabolism
Organism: Staphylococcus aureus (strain MW2)
1 reaction and 1 gene.
The model assigns no subsystems; reactions are grouped by the KEGG pathway of their KEGG reaction, so a group may be only a fragment of its pathway. Arrows are two-way because the pipeline did not curate directions.

reaction | equation | compartment | EC | gene rule | PMID
MNXR18463_i: acetyl-CoA:demethylphosphinothricin N-acetyltransferase | H(+) + CoA + N-acetyl demethylphosphinothricin <-> acetyl-CoA(4-) + demethyl-phosphinothricin | intracellular | 2.3.1.- | MW2449 | -